Biosynthesis of secondary metabolites - Brevundimonas mediterranea (part 1 of 2)
KEGG pathway bmed01110
Organism: Brevundimonas mediterranea (Prokaryotes > Bacteria > Alphaproteobacteria > Brevundimonas)
Genes are placed on KEGG's reference pathway by orthology. The organism may not use every step.
Class: Pathway map

## Valine/isoleucine biosynthesis, pyruvate => valine / 2-oxobutanoate => isoleucine (module M00019, complete in this genome)
1) Pyruvate <=> (S)-2-Acetolactate. (S)-2-Acetolactate + CO2 <=> 2 Pyruvate (R00226, EC 2.2.1.6). Catalysed by acetolactate synthase I/II/III large subunit: GYM46_03910; acetolactate synthase II small subunit: GYM46_03905.
2) (S)-2-Acetolactate <=> 3-Hydroxy-3-methyl-2-oxobutanoic acid (R05071, EC 1.1.1.86). Catalysed by ketol-acid reductoisomerase: ilvC (GYM46_03915), ilvC (GYM46_14955).
3) 3-Hydroxy-3-methyl-2-oxobutanoic acid <=> (R)-2,3-Dihydroxy-3-methylbutanoate. (R)-2,3-Dihydroxy-3-methylbutanoate + NADP+ <=> 3-Hydroxy-3-methyl-2-oxobutanoic acid + NADPH + H+ (R04440, EC 1.1.1.86). Catalysed by ketol-acid reductoisomerase: ilvC.
Alternative to steps 2-3: (S)-2-Acetolactate => (R)-2,3-Dihydroxy-3-methylbutanoate. (R)-2,3-Dihydroxy-3-methylbutanoate + NADP+ <=> (S)-2-Acetolactate + NADPH + H+ (R04439, EC 1.1.1.86). Catalysed by ketol-acid reductoisomerase: ilvC.
4) (R)-2,3-Dihydroxy-3-methylbutanoate <=> 3-Methyl-2-oxobutanoic acid. (R)-2,3-Dihydroxy-3-methylbutanoate <=> 3-Methyl-2-oxobutanoic acid + H2O (R04441, EC 4.2.1.9). Catalysed by dihydroxy-acid dehydratase: GYM46_03920.
5) 3-Methyl-2-oxobutanoic acid <=> L-Valine. L-Valine + 2-Oxoglutarate <=> 3-Methyl-2-oxobutanoic acid + L-Glutamate (R01214, EC 2.6.1.42). Catalysed by branched-chain amino acid aminotransferase: GYM46_11770.
6) New starting compound: 2-Oxobutanoate <=> (S)-2-Aceto-2-hydroxybutanoate. Pyruvate + 2-Oxobutanoate <=> (S)-2-Aceto-2-hydroxybutanoate + CO2 (R08648, EC 2.2.1.6). Catalysed by acetolactate synthase I/II/III large subunit: GYM46_03910; acetolactate synthase II small subunit: GYM46_03905.
7) (S)-2-Aceto-2-hydroxybutanoate <=> (R)-3-Hydroxy-3-methyl-2-oxopentanoate (R05069, EC 1.1.1.86). Catalysed by ketol-acid reductoisomerase: ilvC.
8) (R)-3-Hydroxy-3-methyl-2-oxopentanoate <=> (R)-2,3-Dihydroxy-3-methylpentanoate. (R)-2,3-Dihydroxy-3-methylpentanoate + NADP+ <=> (R)-3-Hydroxy-3-methyl-2-oxopentanoate + NADPH + H+ (R05068, EC 1.1.1.86). Catalysed by ketol-acid reductoisomerase: ilvC.
9) (R)-2,3-Dihydroxy-3-methylpentanoate <=> (S)-3-Methyl-2-oxopentanoic acid. (R)-2,3-Dihydroxy-3-methylpentanoate <=> (S)-3-Methyl-2-oxopentanoic acid + H2O (R05070, EC 4.2.1.9). Catalysed by dihydroxy-acid dehydratase: GYM46_03920.
10) (S)-3-Methyl-2-oxopentanoic acid <=> L-Isoleucine. L-Isoleucine + 2-Oxoglutarate <=> (S)-3-Methyl-2-oxopentanoic acid + L-Glutamate (R02199, EC 2.6.1.42). Catalysed by branched-chain amino acid aminotransferase: GYM46_11770.

## Histidine biosynthesis, PRPP => histidine (module M00026, complete in this genome)
1) 5-Phospho-alpha-D-ribose 1-diphosphate <=> 1-(5-Phospho-D-ribosyl)-ATP. 1-(5-Phospho-D-ribosyl)-ATP + Diphosphate <=> ATP + 5-Phospho-alpha-D-ribose 1-diphosphate (R01071, EC 2.4.2.17). Catalysed by ATP phosphoribosyltransferase: GYM46_05115.
2) 1-(5-Phospho-D-ribosyl)-ATP <=> Phosphoribosyl-AMP. 1-(5-Phospho-D-ribosyl)-ATP + H2O <=> Phosphoribosyl-AMP + Diphosphate (R04035, EC 3.6.1.31). Catalysed by phosphoribosyl-AMP cyclohydrolase / phosphoribosyl-ATP pyrophosphohydrolase: GYM46_05145.
3) Phosphoribosyl-AMP <=> 5-(5-Phospho-D-ribosylaminoformimino)-1-(5-phosphoribosyl)-imidazole-4-carboxamide. Phosphoribosyl-AMP + H2O <=> 5-(5-Phospho-D-ribosylaminoformimino)-1-(5-phosphoribosyl)-imidazole-4-carboxamide (R04037, EC 3.5.4.19). Catalysed by phosphoribosyl-AMP cyclohydrolase / phosphoribosyl-ATP pyrophosphohydrolase: GYM46_05145.
4) 5-(5-Phospho-D-ribosylaminoformimino)-1-(5-phosphoribosyl)-imidazole-4-carboxamide <=> N-(5'-Phospho-D-1'-ribulosylformimino)-5-amino-1-(5''-phospho-D-ribosyl)-4-imidazolecarboxamide (R04640, EC 5.3.1.16). Catalysed by phosphoribosylformimino-5-aminoimidazole carboxamide ribotide isomerase: hisA (GYM46_05135).
5) N-(5'-Phospho-D-1'-ribulosylformimino)-5-amino-1-(5''-phospho-D-ribosyl)-4-imidazolecarboxamide <=> D-erythro-1-(Imidazol-4-yl)glycerol 3-phosphate. N-(5'-Phospho-D-1'-ribulosylformimino)-5-amino-1-(5''-phospho-D-ribosyl)-4-imidazolecarboxamide + L-Glutamine <=> D-erythro-1-(Imidazol-4-yl)glycerol 3-phosphate + 1-(5'-Phosphoribosyl)-5-amino-4-imidazolecarboxamide + L-Glutamate (R04558, EC 4.3.2.10). Catalysed by imidazole glycerol-phosphate synthase subunit HisF: hisF (GYM46_05140); imidazole glycerol-phosphate synthase subunit HisH: hisH (GYM46_05130).
6) D-erythro-1-(Imidazol-4-yl)glycerol 3-phosphate <=> 3-(Imidazol-4-yl)-2-oxopropyl phosphate. D-erythro-1-(Imidazol-4-yl)glycerol 3-phosphate <=> 3-(Imidazol-4-yl)-2-oxopropyl phosphate + H2O (R03457, EC 4.2.1.19). Catalysed by imidazoleglycerol-phosphate dehydratase / histidinol-phosphatase: hisB (GYM46_05125).
7) 3-(Imidazol-4-yl)-2-oxopropyl phosphate <=> L-Histidinol phosphate. L-Histidinol phosphate + 2-Oxoglutarate <=> 3-(Imidazol-4-yl)-2-oxopropyl phosphate + L-Glutamate (R03243, EC 2.6.1.9). Catalysed by histidinol-phosphate aminotransferase: GYM46_06000.
8) L-Histidinol phosphate <=> L-Histidinol. L-Histidinol phosphate + H2O <=> L-Histidinol + Orthophosphate (R03013, EC 3.1.3.15). Catalysed by imidazoleglycerol-phosphate dehydratase / histidinol-phosphatase: hisB.
9) L-Histidinol <=> L-Histidinal. L-Histidinol + NAD+ <=> L-Histidinal + NADH + H+ (R03012, EC 1.1.1.23). Catalysed by histidinol dehydrogenase: hisD (GYM46_05120).
10) L-Histidinal <=> L-Histidine. L-Histidinal + H2O + NAD+ <=> L-Histidine + NADH + H+ (R01163, EC 1.1.1.23). Catalysed by histidinol dehydrogenase: hisD.

## C5 isoprenoid biosynthesis, non-mevalonate pathway (module M00096, complete in this genome)
1) D-Glyceraldehyde 3-phosphate + Pyruvate <=> 1-Deoxy-D-xylulose 5-phosphate. Pyruvate + D-Glyceraldehyde 3-phosphate <=> 1-Deoxy-D-xylulose 5-phosphate + CO2 (R05636, EC 2.2.1.7). Catalysed by 1-deoxy-D-xylulose-5-phosphate synthase: dxs (GYM46_11945).
2) 1-Deoxy-D-xylulose 5-phosphate <=> 2-C-Methyl-D-erythritol 4-phosphate. 2-C-Methyl-D-erythritol 4-phosphate + NADP+ <=> 1-Deoxy-D-xylulose 5-phosphate + NADPH + H+ (R05688, EC 1.1.1.267). Catalysed by 1-deoxy-D-xylulose-5-phosphate reductoisomerase: GYM46_14810.
3) 2-C-Methyl-D-erythritol 4-phosphate <=> 4-(Cytidine 5'-diphospho)-2-C-methyl-D-erythritol. 2-C-Methyl-D-erythritol 4-phosphate + CTP <=> 4-(Cytidine 5'-diphospho)-2-C-methyl-D-erythritol + Diphosphate (R05633, EC 2.7.7.60). Catalysed by 2-C-methyl-D-erythritol 4-phosphate cytidylyltransferase / 2-C-methyl-D-erythritol 2,4-cyclodiphosphate synthase: GYM46_16460.
4) 4-(Cytidine 5'-diphospho)-2-C-methyl-D-erythritol <=> 2-Phospho-4-(cytidine 5'-diphospho)-2-C-methyl-D-erythritol. 4-(Cytidine 5'-diphospho)-2-C-methyl-D-erythritol + ATP <=> 2-Phospho-4-(cytidine 5'-diphospho)-2-C-methyl-D-erythritol + ADP (R05634, EC 2.7.1.148). Catalysed by 4-diphosphocytidyl-2-C-methyl-D-erythritol kinase: GYM46_12410.
5) 2-Phospho-4-(cytidine 5'-diphospho)-2-C-methyl-D-erythritol <=> 2-C-Methyl-D-erythritol 2,4-cyclodiphosphate. 2-Phospho-4-(cytidine 5'-diphospho)-2-C-methyl-D-erythritol <=> 2-C-Methyl-D-erythritol 2,4-cyclodiphosphate + CMP (R05637, EC 4.6.1.12). Catalysed by 2-C-methyl-D-erythritol 4-phosphate cytidylyltransferase / 2-C-methyl-D-erythritol 2,4-cyclodiphosphate synthase: GYM46_16460.
6) 2-C-Methyl-D-erythritol 2,4-cyclodiphosphate <=> 1-Hydroxy-2-methyl-2-butenyl 4-diphosphate. 2-C-Methyl-D-erythritol 2,4-cyclodiphosphate + 2 Reduced ferredoxin <=> 1-Hydroxy-2-methyl-2-butenyl 4-diphosphate + H2O + 2 Oxidized ferredoxin (R08689, EC 1.17.7.1). Catalysed by (E)-4-hydroxy-3-methylbut-2-enyl-diphosphate synthase: ispG (GYM46_06400). Alternatively: 1-Hydroxy-2-methyl-2-butenyl 4-diphosphate + H2O + Oxidized flavodoxin <=> 2-C-Methyl-D-erythritol 2,4-cyclodiphosphate + Reduced flavodoxin (R10859, EC 1.17.7.3). Catalysed by (E)-4-hydroxy-3-methylbut-2-enyl-diphosphate synthase: ispG.
7) 1-Hydroxy-2-methyl-2-butenyl 4-diphosphate <=> Isopentenyl diphosphate. 1-Hydroxy-2-methyl-2-butenyl 4-diphosphate + 2 Reduced ferredoxin + 2 H+ <=> Isopentenyl diphosphate + 2 Oxidized ferredoxin + H2O (R05884, EC 1.17.7.4). Catalysed by 4-hydroxy-3-methylbut-2-en-1-yl diphosphate reductase: ispH (GYM46_12740).
8) Isopentenyl diphosphate <=> Dimethylallyl diphosphate (R01123, EC 5.3.3.2). Catalysed by isopentenyl-diphosphate Delta-isomerase: GYM46_15825.

## Shikimate pathway, phosphoenolpyruvate + erythrose-4P => chorismate (module M00022, complete in this genome)
1) Phosphoenolpyruvate + D-Erythrose 4-phosphate <=> 2-Dehydro-3-deoxy-D-arabino-heptonate 7-phosphate. Phosphoenolpyruvate + D-Erythrose 4-phosphate + H2O <=> 2-Dehydro-3-deoxy-D-arabino-heptonate 7-phosphate + Orthophosphate (R01826, EC 2.5.1.54). Catalysed by 3-deoxy-7-phosphoheptulonate synthase: GYM46_15920.
2) 2-Dehydro-3-deoxy-D-arabino-heptonate 7-phosphate <=> 3-Dehydroquinate. 2-Dehydro-3-deoxy-D-arabino-heptonate 7-phosphate <=> 3-Dehydroquinate + Orthophosphate (R03083, EC 4.2.3.4). Catalysed by 3-dehydroquinate synthase: GYM46_13710.
3) 3-Dehydroquinate <=> 3-Dehydroshikimate. 3-Dehydroquinate <=> 3-Dehydroshikimate + H2O (R03084, EC 4.2.1.10). Catalysed by 3-dehydroquinate dehydratase II: aroQ (GYM46_01800).
4) 3-Dehydroshikimate <=> Shikimate. Shikimate + NADP+ <=> 3-Dehydroshikimate + NADPH + H+ (R02413, EC 1.1.1.25). Catalysed by shikimate dehydrogenase: GYM46_07465.
5) Shikimate <=> Shikimate 3-phosphate. ATP + Shikimate <=> ADP + Shikimate 3-phosphate (R02412, EC 2.7.1.71). Catalysed by shikimate kinase: GYM46_13705.
6) Shikimate 3-phosphate <=> 5-O-(1-Carboxyvinyl)-3-phosphoshikimate. Phosphoenolpyruvate + Shikimate 3-phosphate <=> Orthophosphate + 5-O-(1-Carboxyvinyl)-3-phosphoshikimate (R03460, EC 2.5.1.19). Catalysed by 3-phosphoshikimate 1-carboxyvinyltransferase: aroA (GYM46_10410).
7) 5-O-(1-Carboxyvinyl)-3-phosphoshikimate <=> Chorismate. 5-O-(1-Carboxyvinyl)-3-phosphoshikimate <=> Chorismate + Orthophosphate (R01714, EC 4.2.3.5). Catalysed by chorismate synthase: aroC (GYM46_13365).

## Tryptophan biosynthesis, chorismate => tryptophan (module M00023, complete in this genome)
1) Chorismate <=> Anthranilate. Chorismate + Ammonia <=> Anthranilate + Pyruvate + H2O (R00985, EC 4.1.3.27). Catalysed by anthranilate synthase component I: trpE (GYM46_14895); anthranilate synthase component II: GYM46_14885. Alternatively: Chorismate + L-Glutamine <=> Anthranilate + Pyruvate + L-Glutamate (R00986, EC 4.1.3.27). Catalysed by anthranilate synthase component I: trpE; anthranilate synthase component II: GYM46_14885.
2) Anthranilate <=> N-(5-Phospho-D-ribosyl)anthranilate. N-(5-Phospho-D-ribosyl)anthranilate + Diphosphate <=> Anthranilate + 5-Phospho-alpha-D-ribose 1-diphosphate (R01073, EC 2.4.2.18). Catalysed by anthranilate phosphoribosyltransferase: trpD (GYM46_14880).
3) N-(5-Phospho-D-ribosyl)anthranilate <=> 1-(2-Carboxyphenylamino)-1-deoxy-D-ribulose 5-phosphate (R03509, EC 5.3.1.24). Catalysed by phosphoribosylanthranilate isomerase: GYM46_05860.
4) 1-(2-Carboxyphenylamino)-1-deoxy-D-ribulose 5-phosphate <=> Indoleglycerol phosphate. 1-(2-Carboxyphenylamino)-1-deoxy-D-ribulose 5-phosphate <=> Indoleglycerol phosphate + CO2 + H2O (R03508, EC 4.1.1.48). Catalysed by indole-3-glycerol phosphate synthase: trpC (GYM46_14875).
5) Indoleglycerol phosphate <=> L-Tryptophan. L-Serine + Indoleglycerol phosphate <=> L-Tryptophan + D-Glyceraldehyde 3-phosphate + H2O (R02722, EC 4.2.1.20). Catalysed by tryptophan synthase alpha chain: GYM46_05845; tryptophan synthase beta chain: trpB (GYM46_05855).

## Glyoxylate cycle (module M00012, complete in this genome)
1) Acetyl-CoA + Oxaloacetate <=> Citrate. Citrate + CoA <=> Acetyl-CoA + H2O + Oxaloacetate (R00351, EC 2.3.3.1). Catalysed by citrate synthase: GYM46_05890, gltA (GYM46_14855).
2) Citrate <=> cis-Aconitate. Citrate <=> cis-Aconitate + H2O (R01325, EC 4.2.1.3). Catalysed by aconitate hydratase: acnA (GYM46_09485).
3) cis-Aconitate <=> Isocitrate. Isocitrate <=> cis-Aconitate + H2O (R01900, EC 4.2.1.3). Catalysed by aconitate hydratase: acnA.
4) Isocitrate <=> Glyoxylate. Isocitrate <=> Succinate + Glyoxylate (R00479, EC 4.1.3.1). Catalysed by isocitrate/methylisocitrate lyase: aceA (GYM46_02960).
5) Acetyl-CoA + Glyoxylate <=> (S)-Malate. (S)-Malate + CoA <=> Acetyl-CoA + H2O + Glyoxylate (R00472, EC 2.3.3.9). Catalysed by malate synthase: GYM46_10390.
6) (S)-Malate <=> Oxaloacetate. (S)-Malate + NAD+ <=> Oxaloacetate + NADH + H+ (R00342, EC 1.1.1.37). Catalysed by malate dehydrogenase: mdh (GYM46_09580).

## Threonine biosynthesis, aspartate => homoserine => threonine (module M00018, complete in this genome)
1) L-Aspartate <=> 4-Phospho-L-aspartate. ATP + L-Aspartate <=> ADP + 4-Phospho-L-aspartate (R00480, EC 2.7.2.4). Catalysed by aspartate kinase: GYM46_06385.
2) 4-Phospho-L-aspartate <=> L-Aspartate 4-semialdehyde. L-Aspartate 4-semialdehyde + Orthophosphate + NADP+ <=> 4-Phospho-L-aspartate + NADPH + H+ (R02291, EC 1.2.1.11). Catalysed by aspartate-semialdehyde dehydrogenase: GYM46_08120, GYM46_09570.
3) L-Aspartate 4-semialdehyde <=> L-Homoserine. L-Homoserine + NAD+ <=> L-Aspartate 4-semialdehyde + NADH + H+ (R01773, EC 1.1.1.3). Catalysed by homoserine dehydrogenase: GYM46_04335. Alternatively: L-Homoserine + NADP+ <=> L-Aspartate 4-semialdehyde + NADPH + H+ (R01775, EC 1.1.1.3). Catalysed by homoserine dehydrogenase: GYM46_04335.
4) L-Homoserine <=> O-Phospho-L-homoserine. ATP + L-Homoserine <=> ADP + O-Phospho-L-homoserine (R01771, EC 2.7.1.39). Catalysed by homoserine kinase type II: thrB (GYM46_04330).
5) O-Phospho-L-homoserine <=> L-Threonine. O-Phospho-L-homoserine + H2O <=> L-Threonine + Orthophosphate (R01466, EC 4.2.3.1). Catalysed by threonine synthase: GYM46_04310.

## Leucine biosynthesis, 2-oxoisovalerate => 2-oxoisocaproate (module M00432, complete in this genome)
1) 3-Methyl-2-oxobutanoic acid + Acetyl-CoA <=> alpha-Isopropylmalate. alpha-Isopropylmalate + CoA <=> Acetyl-CoA + 3-Methyl-2-oxobutanoic acid + H2O (R01213, EC 2.3.3.13). Catalysed by 2-isopropylmalate synthase: GYM46_03900.
2) alpha-Isopropylmalate <=> (2R,3S)-3-Isopropylmalate. alpha-Isopropylmalate <=> 2-Isopropylmaleate + H2O (R03968, EC 4.2.1.33). Catalysed by 3-isopropylmalate/(R)-2-methylmalate dehydratase large subunit: leuC (GYM46_03895); 3-isopropylmalate/(R)-2-methylmalate dehydratase small subunit: leuD (GYM46_03890). Then: (2R,3S)-3-Isopropylmalate <=> 2-Isopropylmaleate + H2O (R04001, EC 4.2.1.33). Catalysed by 3-isopropylmalate/(R)-2-methylmalate dehydratase large subunit: leuC; 3-isopropylmalate/(R)-2-methylmalate dehydratase small subunit: leuD.
3) (2R,3S)-3-Isopropylmalate => 4-Methyl-2-oxopentanoate. (2R,3S)-3-Isopropylmalate + NAD+ <=> (2S)-2-Isopropyl-3-oxosuccinate + NADH + H+ (R04426, EC 1.1.1.85). Catalysed by 3-isopropylmalate dehydrogenase: leuB (GYM46_03885). Then: 4-Methyl-2-oxopentanoate + CO2 <=> (2S)-2-Isopropyl-3-oxosuccinate (R01652). Non-enzymatic.

## Cysteine biosynthesis, serine => cysteine (module M00021, complete in this genome)
1) L-Serine <=> O-Acetyl-L-serine. L-Serine + Acetyl-CoA <=> O-Acetyl-L-serine + CoA (R00586, EC 2.3.1.30). Catalysed by serine O-acetyltransferase: cysE (GYM46_01345).
2) O-Acetyl-L-serine + Hydrogen sulfide <=> L-Cysteine. O-Acetyl-L-serine + Hydrogen sulfide <=> L-Cysteine + Acetate (R00897, EC 2.5.1.47). Catalysed by cysteine synthase: GYM46_03405, cysK (GYM46_04165), GYM46_16305.

## C10-C20 isoprenoid biosynthesis, bacteria (module M00364, complete in this genome)
1) Dimethylallyl diphosphate + Isopentenyl diphosphate <=> Geranyl diphosphate. Dimethylallyl diphosphate + Isopentenyl diphosphate <=> Diphosphate + Geranyl diphosphate (R01658, EC 2.5.1.1). Catalysed by farnesyl diphosphate synthase: GYM46_11940.
2) Geranyl diphosphate + Isopentenyl diphosphate <=> trans,trans-Farnesyl diphosphate. Geranyl diphosphate + Isopentenyl diphosphate <=> Diphosphate + trans,trans-Farnesyl diphosphate (R02003, EC 2.5.1.10). Catalysed by farnesyl diphosphate synthase: GYM46_11940.
3) trans,trans-Farnesyl diphosphate + Isopentenyl diphosphate <=> Geranylgeranyl diphosphate. Reaction R02061. No gene is listed for this step.

## Riboflavin biosynthesis, plants and bacteria, GTP => riboflavin/FMN/FAD (module M00125, partly present)
1) GTP <=> 2,5-Diamino-6-(5-phospho-D-ribosylamino)pyrimidin-4(3H)-one. GTP + 4 H2O <=> Formate + 2,5-Diamino-6-(5-phospho-D-ribosylamino)pyrimidin-4(3H)-one + 2 Orthophosphate (R00425, EC 3.5.4.25). Catalysed by 3,4-dihydroxy 2-butanone 4-phosphate synthase / GTP cyclohydrolase II: ribB (GYM46_16160).
2) 2,5-Diamino-6-(5-phospho-D-ribosylamino)pyrimidin-4(3H)-one <=> 5-Amino-6-(5'-phosphoribosylamino)uracil. 2,5-Diamino-6-(5-phospho-D-ribosylamino)pyrimidin-4(3H)-one + H2O <=> 5-Amino-6-(5'-phosphoribosylamino)uracil + Ammonia (R03459, EC 3.5.4.26). Catalysed by diaminohydroxyphosphoribosylaminopyrimidine deaminase / 5-amino-6-(5-phosphoribosylamino)uracil reductase: GYM46_04690, GYM46_16170.
3) 5-Amino-6-(5'-phosphoribosylamino)uracil <=> 5-Amino-6-(5'-phospho-D-ribitylamino)uracil. 5-Amino-6-(5'-phospho-D-ribitylamino)uracil + NADP+ <=> 5-Amino-6-(5'-phosphoribosylamino)uracil + NADPH + H+ (R03458, EC 1.1.1.193). Catalysed by diaminohydroxyphosphoribosylaminopyrimidine deaminase / 5-amino-6-(5-phosphoribosylamino)uracil reductase: GYM46_04690, GYM46_16170.
4) 5-Amino-6-(5'-phospho-D-ribitylamino)uracil <=> 5-Amino-6-(1-D-ribitylamino)uracil. Reaction R07280. No gene is listed for this step.
5) New starting compound: D-Ribulose 5-phosphate <=> L-3,4-Dihydroxybutan-2-one 4-phosphate. D-Ribulose 5-phosphate <=> L-3,4-Dihydroxybutan-2-one 4-phosphate + Formate (R07281, EC 4.1.99.12). Catalysed by 3,4-dihydroxy 2-butanone 4-phosphate synthase / GTP cyclohydrolase II: ribB.
6) 5-Amino-6-(1-D-ribitylamino)uracil + L-3,4-Dihydroxybutan-2-one 4-phosphate <=> 6,7-Dimethyl-8-(D-ribityl)lumazine. 5-Amino-6-(1-D-ribitylamino)uracil + L-3,4-Dihydroxybutan-2-one 4-phosphate <=> 6,7-Dimethyl-8-(D-ribityl)lumazine + 2 H2O + Orthophosphate (R04457, EC 2.5.1.78). Catalysed by 6,7-dimethyl-8-ribityllumazine synthase: GYM46_16155.
7) 6,7-Dimethyl-8-(D-ribityl)lumazine <=> Riboflavin. 2 6,7-Dimethyl-8-(D-ribityl)lumazine <=> Riboflavin + 5-Amino-6-(1-D-ribitylamino)uracil (R00066, EC 2.5.1.9). Catalysed by riboflavin synthase: GYM46_16165.
8) Riboflavin <=> FMN. ATP + Riboflavin <=> ADP + FMN (R00549, EC 2.7.1.26). Catalysed by riboflavin kinase / FMN adenylyltransferase: GYM46_12000.
9) FMN <=> FAD. ATP + FMN <=> Diphosphate + FAD (R00161, EC 2.7.7.2). Catalysed by riboflavin kinase / FMN adenylyltransferase: GYM46_12000.

## Heme biosynthesis, plants and bacteria, glutamate => heme (module M00121, partly present)
1) L-Glutamate <=> L-Glutamyl-tRNA(Glu). tRNA(Glu) + L-Glutamate + ATP <=> L-Glutamyl-tRNA(Glu) + Diphosphate + AMP (R05578, EC 6.1.1.17). Catalysed by glutamyl-tRNA synthetase: GYM46_13085, GYM46_14860.
2) L-Glutamyl-tRNA(Glu) <=> (S)-4-Amino-5-oxopentanoate. Reaction R04109. No gene is listed for this step.
3) (S)-4-Amino-5-oxopentanoate <=> 5-Aminolevulinate. Reaction R02272. No gene is listed for this step.
4) 5-Aminolevulinate <=> Porphobilinogen. 2 5-Aminolevulinate <=> Porphobilinogen + 2 H2O (R00036, EC 4.2.1.24). Catalysed by porphobilinogen synthase: hemB (GYM46_14935).
5) Porphobilinogen <=> Hydroxymethylbilane. 4 Porphobilinogen + H2O <=> Hydroxymethylbilane + 4 Ammonia (R00084, EC 2.5.1.61). Catalysed by hydroxymethylbilane synthase: hemC (GYM46_04640).
6) Hydroxymethylbilane <=> Uroporphyrinogen III. Hydroxymethylbilane <=> Uroporphyrinogen III + H2O (R03165, EC 4.2.1.75). Catalysed by uroporphyrinogen-III synthase: GYM46_04645.
7) Uroporphyrinogen III <=> Coproporphyrinogen III. Uroporphyrinogen III <=> Coproporphyrinogen III + 4 CO2 (R03197, EC 4.1.1.37). Catalysed by uroporphyrinogen decarboxylase: GYM46_07450.
8) Coproporphyrinogen III <=> Protoporphyrinogen IX. Coproporphyrinogen III + Oxygen <=> Protoporphyrinogen IX + 2 CO2 + 2 H2O (R03220, EC 1.3.3.3). Catalysed by coproporphyrinogen III oxidase: hemF (GYM46_13030). Alternatively: Coproporphyrinogen III + 2 S-Adenosyl-L-methionine <=> Protoporphyrinogen IX + 2 CO2 + 2 L-Methionine + 2 5'-Deoxyadenosine (R06895, EC 1.3.98.3). Catalysed by oxygen-independent coproporphyrinogen III oxidase: hemN (GYM46_12625), hemN (GYM46_14210).
9) Protoporphyrinogen IX => Protoporphyrin. Protoporphyrinogen IX + 3 Acceptor <=> Protoporphyrin + 3 Reduced acceptor (R12605, EC 1.3.99.-). Catalysed by protoporphyrinogen IX oxidase: GYM46_00385, GYM46_07440.
10) Protoporphyrin <=> Heme. Protoporphyrin + Fe2+ <=> Heme + 2 H+ (R00310, EC 4.98.1.1). Catalysed by protoporphyrin/coproporphyrin ferrochelatase: hemH (GYM46_07445).

## Lysine biosynthesis, DAP aminotransferase pathway, aspartate => lysine (module M00527, partly present)
1) L-Aspartate <=> 4-Phospho-L-aspartate. Reaction R00480 (GYM46_06385), as in step 1 of module M00018.
2) 4-Phospho-L-aspartate <=> L-Aspartate 4-semialdehyde. Reaction R02291 (GYM46_08120, GYM46_09570), as in step 2 of module M00018.
3) L-Aspartate 4-semialdehyde <=> (2S,4S)-4-Hydroxy-2,3,4,5-tetrahydrodipicolinate. L-Aspartate 4-semialdehyde + Pyruvate <=> (2S,4S)-4-Hydroxy-2,3,4,5-tetrahydrodipicolinate + H2O (R10147, EC 4.3.3.7). Catalysed by 4-hydroxy-tetrahydrodipicolinate synthase: GYM46_04775, GYM46_15090.
4) (2S,4S)-4-Hydroxy-2,3,4,5-tetrahydrodipicolinate <=> 2,3,4,5-Tetrahydrodipicolinate. 2,3,4,5-Tetrahydrodipicolinate + NAD+ + H2O <=> (2S,4S)-4-Hydroxy-2,3,4,5-tetrahydrodipicolinate + NADH + H+ (R04198, EC 1.17.1.8). Catalysed by 4-hydroxy-tetrahydrodipicolinate reductase: GYM46_07885. Alternatively: 2,3,4,5-Tetrahydrodipicolinate + NADP+ + H2O <=> (2S,4S)-4-Hydroxy-2,3,4,5-tetrahydrodipicolinate + NADPH + H+ (R04199, EC 1.17.1.8). Catalysed by 4-hydroxy-tetrahydrodipicolinate reductase: GYM46_07885.
5) 2,3,4,5-Tetrahydrodipicolinate <=> LL-2,6-Diaminoheptanedioate. Reaction R07613. No gene is listed for this step.
6) LL-2,6-Diaminoheptanedioate <=> meso-2,6-Diaminoheptanedioate (R02735, EC 5.1.1.7). Catalysed by diaminopimelate epimerase: GYM46_07300.
7) meso-2,6-Diaminoheptanedioate <=> L-Lysine. meso-2,6-Diaminoheptanedioate <=> L-Lysine + CO2 (R00451, EC 4.1.1.20). Catalysed by diaminopimelate decarboxylase: lysA (GYM46_09690).

## Ubiquinone biosynthesis, prokaryotes, chorismate (+ polyprenyl-PP) => ubiquinol (module M00117, partly present)
1) Chorismate <=> 4-Hydroxybenzoate. Reaction R01302. No gene is listed for this step.
2) 4-Hydroxybenzoate + all-trans-Polyprenyl diphosphate <=> 4-Hydroxy-3-polyprenylbenzoate. all-trans-Polyprenyl diphosphate + 4-Hydroxybenzoate <=> 4-Hydroxy-3-polyprenylbenzoate + Diphosphate (R05000, EC 2.5.1.39). Catalysed by 4-hydroxybenzoate polyprenyltransferase: GYM46_11125.
3) 4-Hydroxy-3-polyprenylbenzoate <=> 2-Polyprenylphenol. 2-Polyprenylphenol + CO2 <=> 4-Hydroxy-3-polyprenylbenzoate (R04985, EC 4.1.1.98). Catalysed by 4-hydroxy-3-polyprenylbenzoate decarboxylase: GYM46_12945; flavin prenyltransferase: GYM46_13240.
4) 2-Polyprenylphenol <=> 2-Polyprenyl-6-hydroxyphenol. Reaction R08768. No gene is listed for this step.
5) 2-Polyprenyl-6-hydroxyphenol <=> 2-Polyprenyl-6-methoxyphenol. 2-Polyprenyl-6-hydroxyphenol + S-Adenosyl-L-methionine <=> 2-Polyprenyl-6-methoxyphenol + S-Adenosyl-L-homocysteine (R08769, EC 2.1.1.222). Catalysed by 2-polyprenyl-6-hydroxyphenyl methylase / 3-demethylubiquinone-9 3-methyltransferase: ubiG (GYM46_06380).
6) 2-Polyprenyl-6-methoxyphenol <=> 2-Methoxy-6-all-trans-polyprenyl-1,4-benzoquinol. 2-Polyprenyl-6-methoxyphenol + Oxygen <=> 2-Methoxy-6-all-trans-polyprenyl-1,4-benzoquinol + H2O (R12658, EC 1.14.13.-). Catalysed by 2-octaprenyl-6-methoxyphenol hydroxylase: GYM46_07325.
7) 2-Methoxy-6-all-trans-polyprenyl-1,4-benzoquinol <=> 5-Methoxy-2-methyl-3-(all-trans-polyprenyl)benzene-1,4-diol. S-Adenosyl-L-methionine + 2-Methoxy-6-all-trans-polyprenyl-1,4-benzoquinol <=> S-Adenosyl-L-homocysteine + 5-Methoxy-2-methyl-3-(all-trans-polyprenyl)benzene-1,4-diol (R09737, EC 2.1.1.201). Catalysed by demethylmenaquinone methyltransferase / 2-methoxy-6-polyprenyl-1,4-benzoquinol methylase: GYM46_06930.
8) 5-Methoxy-2-methyl-3-(all-trans-polyprenyl)benzene-1,4-diol <=> 3-Demethylubiquinol. 5-Methoxy-2-methyl-3-(all-trans-polyprenyl)benzene-1,4-diol + Reduced acceptor + Oxygen <=> 3-Demethylubiquinol + Acceptor + H2O (R12067, EC 1.14.99.60). Catalysed by 3-demethoxyubiquinol 3-hydroxylase: GYM46_05700.
9) 3-Demethylubiquinol <=> Ubiquinol. S-Adenosyl-L-methionine + 3-Demethylubiquinol <=> S-Adenosyl-L-homocysteine + Ubiquinol (R12657, EC 2.1.1.64). Catalysed by 2-polyprenyl-6-hydroxyphenyl methylase / 3-demethylubiquinone-9 3-methyltransferase: ubiG.

## Ubiquinone biosynthesis, O2-independent, prokaryotes, chorismate (+ polyprenyl-PP) => ubiquinol (module M00989, partly present)
1) Chorismate <=> 4-Hydroxybenzoate. Reaction R01302. No gene is listed for this step.
2) 4-Hydroxybenzoate + all-trans-Polyprenyl diphosphate <=> 4-Hydroxy-3-polyprenylbenzoate. Reaction R05000 (GYM46_11125), as in step 2 of module M00117.
3) 4-Hydroxy-3-polyprenylbenzoate <=> 2-Polyprenylphenol. Reaction R04985 (GYM46_12945, GYM46_13240), as in step 3 of module M00117.
4) 2-Polyprenylphenol <=> 2-Polyprenyl-6-hydroxyphenol. 2-Polyprenylphenol + Prephenate + Acceptor <=> 2-Polyprenyl-6-hydroxyphenol + Phenylpyruvate + CO2 + Reduced acceptor (R13439, EC 1.97.1.15). Catalysed by 2-(all-trans-polyprenyl)phenol 6-hydroxylase (prephenate) UbiU: GYM46_14235; 2-(all-trans-polyprenyl)phenol 6-hydroxylase (prephenate) UbiV: GYM46_14240.
5) 2-Polyprenyl-6-hydroxyphenol <=> 2-Polyprenyl-6-methoxyphenol. Reaction R08769 (ubiG), as in step 5 of module M00117.
6) 2-Polyprenyl-6-methoxyphenol <=> 2-Methoxy-6-all-trans-polyprenyl-1,4-benzoquinol. 2-Polyprenyl-6-methoxyphenol + Prephenate + Acceptor <=> 2-Methoxy-6-all-trans-polyprenyl-1,4-benzoquinol + Phenylpyruvate + CO2 + Reduced acceptor (R13440, EC 1.97.1.15). Catalysed by 2-(all-trans-polyprenyl)phenol 6-hydroxylase (prephenate) UbiU: GYM46_14235; 2-(all-trans-polyprenyl)phenol 6-hydroxylase (prephenate) UbiV: GYM46_14240.
7) 2-Methoxy-6-all-trans-polyprenyl-1,4-benzoquinol <=> 5-Methoxy-2-methyl-3-(all-trans-polyprenyl)benzene-1,4-diol. Reaction R09737 (GYM46_06930), as in step 7 of module M00117.
8) 5-Methoxy-2-methyl-3-(all-trans-polyprenyl)benzene-1,4-diol <=> 3-Demethylubiquinol. 5-Methoxy-2-methyl-3-(all-trans-polyprenyl)benzene-1,4-diol + Prephenate + Acceptor <=> 3-Demethylubiquinol + Phenylpyruvate + CO2 + Reduced acceptor (R13441, EC 1.97.1.15). Catalysed by 2-(all-trans-polyprenyl)phenol 6-hydroxylase (prephenate) UbiU: GYM46_14235; 2-(all-trans-polyprenyl)phenol 6-hydroxylase (prephenate) UbiV: GYM46_14240.
9) 3-Demethylubiquinol <=> Ubiquinol. Reaction R12657 (ubiG), as in step 9 of module M00117.

## Siroheme biosynthesis, glutamyl-tRNA => siroheme (module M00846, partly present)
1) L-Glutamyl-tRNA(Glu) <=> (S)-4-Amino-5-oxopentanoate. Reaction R04109. No gene is listed for this step.
2) (S)-4-Amino-5-oxopentanoate <=> 5-Aminolevulinate. Reaction R02272. No gene is listed for this step.
3) 5-Aminolevulinate <=> Porphobilinogen. Reaction R00036 (hemB), as in step 4 of module M00121.
4) Porphobilinogen <=> Hydroxymethylbilane. Reaction R00084 (hemC), as in step 5 of module M00121.
5) Hydroxymethylbilane <=> Uroporphyrinogen III. Reaction R03165 (GYM46_04645), as in step 6 of module M00121.
6) Uroporphyrinogen III <=> Precorrin 2. 2 S-Adenosyl-L-methionine + Uroporphyrinogen III <=> 2 S-Adenosyl-L-homocysteine + Precorrin 2 (R03194, EC 2.1.1.107). Catalysed by uroporphyrin-III C-methyltransferase / precorrin-2 dehydrogenase / sirohydrochlorin ferrochelatase: cobA (GYM46_03425), GYM46_14290; uroporphyrin-III C-methyltransferase: cobA (GYM46_14320).
7) Precorrin 2 <=> Sirohydrochlorin. Precorrin 2 + NAD+ <=> Sirohydrochlorin + NADH + H+ (R03947, EC 1.3.1.76). Catalysed by uroporphyrin-III C-methyltransferase / precorrin-2 dehydrogenase / sirohydrochlorin ferrochelatase: cobA, GYM46_14290.
8) Sirohydrochlorin <=> Siroheme. Siroheme + 2 H+ <=> Fe2+ + Sirohydrochlorin (R02864, EC 4.99.1.4). Catalysed by uroporphyrin-III C-methyltransferase / precorrin-2 dehydrogenase / sirohydrochlorin ferrochelatase: cobA, GYM46_14290.

## Ornithine-ammonia cycle (module M00978, partly present)
1) Ammonia <=> L-Glutamine. ATP + L-Glutamate + Ammonia <=> ADP + Orthophosphate + L-Glutamine (R00253, EC 6.3.1.2). Catalysed by glutamine synthetase: glnA (GYM46_15410).
2) L-Glutamine <=> Carbamoyl phosphate. 2 ATP + L-Glutamine + HCO3- + H2O <=> 2 ADP + Orthophosphate + L-Glutamate + Carbamoyl phosphate (R00575, EC 6.3.5.5). Catalysed by carbamoyl-phosphate synthase large subunit: carB (GYM46_11635); carbamoyl-phosphate synthase small subunit: carA (GYM46_04375).
3) Carbamoyl phosphate <=> L-Citrulline. Carbamoyl phosphate + L-Ornithine <=> Orthophosphate + L-Citrulline (R01398, EC 2.1.3.3). Catalysed by ornithine carbamoyltransferase: argF (GYM46_06150).
4) L-Citrulline <=> N-(L-Arginino)succinate. ATP + L-Citrulline + L-Aspartate <=> AMP + Diphosphate + N-(L-Arginino)succinate (R01954, EC 6.3.4.5). Catalysed by argininosuccinate synthase: GYM46_06720.
5) N-(L-Arginino)succinate <=> L-Arginine. N-(L-Arginino)succinate <=> Fumarate + L-Arginine (R01086, EC 4.3.2.1). Catalysed by argininosuccinate lyase: argH (GYM46_09680).
6) L-Arginine <=> CO2 + Ammonia. Reaction R13308. No gene is listed for this step.

## Pantothenate biosynthesis, valine/L-aspartate => pantothenate (module M00119, partly present)
1) L-Valine <=> 3-Methyl-2-oxobutanoic acid. Reaction R01214 (GYM46_11770), as in step 5 of module M00019.
2) 3-Methyl-2-oxobutanoic acid <=> 2-Dehydropantoate. 5,10-Methylenetetrahydrofolate + 3-Methyl-2-oxobutanoic acid + H2O <=> Tetrahydrofolate + 2-Dehydropantoate (R01226, EC 2.1.2.11). Catalysed by 3-methyl-2-oxobutanoate hydroxymethyltransferase: panB (GYM46_00320).
3) 2-Dehydropantoate <=> (R)-Pantoate. Reaction R02472. No gene is listed for this step.
4) New starting compound: L-Aspartate <=> beta-Alanine. L-Aspartate <=> beta-Alanine + CO2 (R00489, EC 4.1.1.11). Catalysed by aspartate 1-decarboxylase: GYM46_12100.
5) (R)-Pantoate + beta-Alanine <=> Pantothenate. ATP + (R)-Pantoate + beta-Alanine <=> AMP + Diphosphate + Pantothenate (R02473, EC 6.3.2.1). Catalysed by pantoate--beta-alanine ligase: GYM46_13105.

## Further reactions
3-Oxo-OPC8-CoA <=> OPC6-CoA. OPC6-CoA + Acetyl-CoA <=> CoA + 3-Oxo-OPC8-CoA (R07891, EC 2.3.1.16). Catalysed by acetyl-CoA acyltransferase: GYM46_05695.
3-Oxo-OPC6-CoA <=> OPC4-CoA. OPC4-CoA + Acetyl-CoA <=> CoA + 3-Oxo-OPC6-CoA (R07895, EC 2.3.1.16). Catalysed by acetyl-CoA acyltransferase: GYM46_05695.
3-Oxo-OPC4-CoA <=> (+)-7-Isojasmonic acid CoA. (+)-7-Isojasmonic acid CoA + Acetyl-CoA <=> CoA + 3-Oxo-OPC4-CoA (R07899, EC 2.3.1.16). Catalysed by acetyl-CoA acyltransferase: GYM46_05695.
Geranylgeranyl diphosphate <=> Prephytoene diphosphate. 2 Geranylgeranyl diphosphate <=> Diphosphate + Prephytoene diphosphate (R02065, EC 2.5.1.32). Catalysed by 15-cis-phytoene synthase: GYM46_01775.
Prephytoene diphosphate <=> 15-cis-Phytoene. Prephytoene diphosphate <=> Diphosphate + 15-cis-Phytoene (R04218, EC 2.5.1.32). Catalysed by 15-cis-phytoene synthase: GYM46_01775.
Acetyl-CoA <=> Acetoacetyl-CoA. 2 Acetyl-CoA <=> CoA + Acetoacetyl-CoA (R00238, EC 2.3.1.16, 2.3.1.9). Catalysed by acetyl-CoA C-acetyltransferase: GYM46_05695, GYM46_07620, GYM46_09650, GYM46_10895.
trans-Anhydromevalonate 5-phosphate <=> Isopentenyl phosphate. trans-Anhydromevalonate 5-phosphate <=> Isopentenyl phosphate + CO2 (R12895, EC 4.1.1.126). Catalysed by flavin prenyltransferase: GYM46_13240.
2-Phosphoglycolate <=> Glycolate. 2-Phosphoglycolate + H2O <=> Glycolate + Orthophosphate (R01334, EC 3.1.3.18). Catalysed by phosphoglycolate phosphatase: GYM46_15890.
Glycine <=> L-Serine. 5,10-Methylenetetrahydrofolate + Glycine + H2O <=> Tetrahydrofolate + L-Serine (R00945, EC 2.1.2.1). Catalysed by glycine hydroxymethyltransferase: GYM46_16180.
Hydroxypyruvate <=> D-Glycerate. D-Glycerate + NAD+ <=> Hydroxypyruvate + NADH + H+ (R01388, EC 1.1.1.26). Catalysed by glyoxylate reductase: GYM46_08100.
Glycine <=> Ammonia. Glycine + Tetrahydrofolate + NAD+ <=> 5,10-Methylenetetrahydrofolate + Ammonia + CO2 + NADH + H+ (R01221, EC 1.4.1.27). Catalysed by glycine cleavage system P protein (glycine dehydrogenase) subunit 1: GYM46_12785; glycine cleavage system P protein (glycine dehydrogenase) subunit 2: GYM46_12780; dihydrolipoyl dehydrogenase: lpdA (GYM46_02235), lpdA (GYM46_07185), lpdA (GYM46_07770), lpdA (GYM46_08810), lpdA (GYM46_16315); glycine cleavage system T protein (aminomethyltransferase): gcvT (GYM46_12795); glycine cleavage system H protein: gcvH (GYM46_12790).
Demethylmenaquinol <=> Menaquinol. Demethylmenaquinol + S-Adenosyl-L-methionine <=> Menaquinol + S-Adenosyl-L-homocysteine (R09736, EC 2.1.1.163). Catalysed by demethylmenaquinone methyltransferase / 2-methoxy-6-polyprenyl-1,4-benzoquinol methylase: GYM46_06930.
3,4-Dihydroxy-L-phenylalanine <=> 4,5-seco-Dopa. 3,4-Dihydroxy-L-phenylalanine + Oxygen <=> 4,5-seco-Dopa (R08836, EC 1.13.11.-). Catalysed by 4,5-DOPA dioxygenase extradiol: ygiD (GYM46_16390).
D-Mannose 6-phosphate <=> D-Mannose 1-phosphate (R01818, EC 5.4.2.8). Catalysed by phosphomannomutase / phosphoglucomutase: GYM46_08525.
L-Galactose <=> L-Galactono-1,4-lactone. L-Galactose + NAD+ <=> L-Galactono-1,4-lactone + NADH + H+ (R07675, EC 1.1.1.122). Catalysed by D-threo-aldose 1-dehydrogenase: GYM46_07750.
Glycine <=> 5-Aminolevulinate. Succinyl-CoA + Glycine <=> 5-Aminolevulinate + CoA + CO2 (R00830, EC 2.3.1.37). Catalysed by 5-aminolevulinate synthase: hemA (GYM46_16195).
Anthraniloyl-CoA <=> 2-Methylquinolin-4-ol. Anthraniloyl-CoA + 2 Malonyl-CoA <=> 2-Methylquinolin-4-ol + 3 CO2 + 3 CoA (R12049, EC 2.3.1.-). Catalysed by acyl carrier protein: GYM46_15670.
Indoleglycerol phosphate <=> Indole. Indoleglycerol phosphate <=> Indole + D-Glyceraldehyde 3-phosphate (R02340, EC 4.2.1.20). Catalysed by tryptophan synthase alpha chain: GYM46_05845; tryptophan synthase beta chain: trpB.
L-Methionine <=> S-Adenosyl-L-methionine. Orthophosphate + Diphosphate + S-Adenosyl-L-methionine <=> ATP + L-Methionine + H2O (R00177, EC 2.5.1.6). Catalysed by S-adenosylmethionine synthetase: GYM46_04680.
L-Tryptophan <=> 7-Chloro-L-tryptophan. L-Tryptophan + FADH2 + Cl- + Oxygen + H+ <=> 7-Chloro-L-tryptophan + FAD + 2 H2O (R09570, EC 1.14.19.9). Catalysed by tryptophan 7-halogenase: GYM46_04900, GYM46_11970, GYM46_11975, GYM46_12255.
Chorismate <=> Prephenate (R01715, EC 5.4.99.5). Catalysed by chorismate mutase / prephenate dehydratase: GYM46_15935.
Prephenate <=> Phenylpyruvate. Prephenate <=> Phenylpyruvate + H2O + CO2 (R01373, EC 4.2.1.51). Catalysed by prephenate dehydratase: GYM46_15930; chorismate mutase / prephenate dehydratase: GYM46_15935.
Phenylpyruvate <=> L-Phenylalanine. L-Phenylalanine + 2-Oxoglutarate <=> Phenylpyruvate + L-Glutamate (R00694, EC 2.6.1.1, 2.6.1.9). Catalysed by aspartate aminotransferase: GYM46_00005; histidinol-phosphate aminotransferase: GYM46_06000.
L-Arogenate <=> L-Phenylalanine. L-Arogenate <=> L-Phenylalanine + H2O + CO2 (R00691, EC 4.2.1.51). Catalysed by prephenate dehydratase: GYM46_15930; chorismate mutase / prephenate dehydratase: GYM46_15935.
L-Glutamate + L-Cysteine => gamma-L-Glutamyl-L-cysteine. ATP + L-Glutamate + L-Cysteine <=> ADP + Orthophosphate + gamma-L-Glutamyl-L-cysteine (R00894, EC 6.3.2.2). Catalysed by glutamate---cysteine ligase: GYM46_11355.
trans,trans-Farnesyl diphosphate <=> di-trans,poly-cis-Undecaprenyl diphosphate. trans,trans-Farnesyl diphosphate + 8 Isopentenyl diphosphate <=> di-trans,poly-cis-Undecaprenyl diphosphate + 8 Diphosphate (R06447, EC 2.5.1.31). Catalysed by undecaprenyl diphosphate synthase: uppS (GYM46_14800).
trans,trans-Farnesyl diphosphate <=> all-trans-Octaprenyl diphosphate. trans,trans-Farnesyl diphosphate + 5 Isopentenyl diphosphate <=> all-trans-Octaprenyl diphosphate + 5 Diphosphate (R09248, EC 2.5.1.90). Catalysed by octaprenyl-diphosphate synthase: GYM46_01780.
